One subsystem of Lactobacillus agilis strain UMNLA4 (Tjmoutinho/Lactobacillus), a genome-scale metabolic model of Ligilactobacillus agilis: 3 reactions and 3 genes.
The model file names no subsystems; reactions are grouped by the subsystem or pathway that their identifiers have in BiGG, VMH, KEGG or MetaCyc, so a group may be only a fragment of its pathway.

reaction | equation | compartment | EC | gene rule | PMID
4-hydroxy-5-phenyltetrahydro-1,3-oxazin-2-one:NAD+ oxidoreductase | NAD + 4-Hydroxy-5-phenyltetrahydro-1,3-oxazin-2-one <-> NADH + H+ + 5-Phenyl-1,3-oxazinane-2,4-dione | cytosol | 1.1.1.1 | 1601_._13_._peg_._1467 or 1601_._13_._peg_._802 or 1601_._13_._peg_._873 | -
alcophosphamide:NAD+ oxidoreductase | NADH + H+ + Aldophosphamide <-> NAD + Alcophosphamide | cytosol | 1.1.1.1 | 1601_._13_._peg_._1467 or 1601_._13_._peg_._802 or 1601_._13_._peg_._873 | -
2-phenyl-1,3-propanediol monocarbamate:NAD+ oxidoreductase | NAD + 2-Phenyl-1,3-propanediol monocarbamate <-> NADH + H+ + 3-Carbamoyl-2-phenylpropionaldehyde | cytosol | 1.1.1.1 | 1601_._13_._peg_._1467 or 1601_._13_._peg_._802 or 1601_._13_._peg_._873 | -

Genes: 1601_._13_._peg_._1467, 1601_._13_._peg_._802, 1601_._13_._peg_._873

Subsystem: Drug metabolism - cytochrome P450